One subsystem of 246787.511 (emmamglass/ProbioticsAndWomensHealth), a genome-scale metabolic model of Bacteroides cellulosilyticus: 4 reactions and 3 genes.
The model file names no subsystems; reactions are grouped by the subsystem or pathway that their identifiers have in BiGG, VMH, KEGG or MetaCyc, so a group may be only a fragment of its pathway.
Identifiers like bcel:BcellWH2_02194 are KEGG genes, often of other species, which seem to stand in for this genome's matching genes.

1. Acetate Kinase (Ec:2.7.2.1), EC 2.7.2.15
   ATP + Acetate ⇌ Acetylphosphate + ADP  (cytosol)
   Genes: bcel:BcellWH2_02194

2. Acetyl-Coa:Phosphate Acetyltransferase, EC 2.3.1.8
   Phosphate + Acetyl-CoA ⇌ CoA + Acetylphosphate  (cytosol)
   Genes: bcel:BcellWH2_02195

3. 3-Sulfino-L-alanine carboxy-lyase, EC 4.1.1.15, 4.1.1.29
   H+ + 3-Sulfinoalanine → Hypotaurine + CO2  (cytosol)
   Genes: bcel:BcellWH2_05132

4. 3-Sulfo-L-Alanine Carboxy-Lyase (Taurine-Forming), EC 4.1.1.-, 4.1.1.15, 4.1.1.29
   H+ + L-Cysteate → CO2 + Taurine  (cytosol)
   Genes: bcel:BcellWH2_05132

Genes: bcel:BcellWH2_02194, bcel:BcellWH2_02195, bcel:BcellWH2_05132

Subsystem: Taurine and hypotaurine metabolism